Arginine and proline metabolism in an organism or community that the file does not name
Subsystem of Jol_et_al2012_Yeast_network_EFM_NET_analysis (tlubitz/parameter_balancing), a genome-scale metabolic model of an organism or community that the file does not name. It holds 8 reactions.
The model file names no subsystems; reactions are grouped by the subsystem or pathway that their identifiers have in BiGG, VMH, KEGG or MetaCyc, so a group may be only a fragment of its pathway.

1. Pyrroline-5-carboxylate reductase (P5CR), EC 1.5.1.2
   1pyr5c + 2 h + nadph ⇌ nadp + pro-L  (cytoplasm)

2. Carbamoyl-phosphate synthase (glutamine-hydrolysing) (CBPS), EC 6.3.5.5
   2 atp + co2tot + gln-L + h2o ⇌ 2 adp + cbp + glu-L + 2 h + pi  (cytoplasm)

3. Glutamate 5-kinase (GLU5K), EC 2.7.2.11
   atp + glu-L ⇌ adp + glu5p  (cytoplasm)

4. Glutamate-5-semialdehyde dehydrogenase (G5SD), EC 1.2.1.41
   glu5p + h + nadph ⇌ glu5sa + nadp + pi  (cytoplasm)

5. Argininosuccinate lyase (ARGSL), EC 4.3.2.1
   argsuc → arg-L + fum  (cytoplasm)

6. Acteylornithine transaminase  irreversible  mitochondrial (ACOTAim), EC 2.6.1.11
   acg5sa + glu-L ⇌ acorn + akg  (mitochondrion)

7. Ornithine transacetylase  irreversible  mitochondrial (ORNTACim), EC 2.3.1.35
   acorn + glu-L ⇌ acglu + orn  (mitochondrion)

8. Acetylglutamate kinase  mitochondrial (ACGKm), EC 2.7.2.8
   acglu + atp ⇌ acg5p + adp  (mitochondrion)